iMb5G_B1 (SBRG/bigg_models_data): PWY-5509, COBALSYN-PWY, PWY-5508
Organism: an organism or community that the file does not name
3 reactions and 3 genes.

- beta-nicotinate D-ribonucleotide + 5,6-dimethylbenzimidazole → H+ + nicotinate + alpha-ribazole-5'-phosphate in the cytoplasm. nicotinate-nucleotide dimethylbenzimidazole phosphoribosyltransferase (EC 2.4.2.21), encoded by METBU_RS0109930.
- alpha-ribazole-5'-phosphate + adenosylcobinamide-GDP → H+ + GMP + adenosylcobalamin 5'-phosphate in the cytoplasm. adenosylcobinamide-gdp ribazoletransferase (EC 2.7.8.26), encoded by METBU_RS0109970.
- H2O + adenosylcobalamin 5'-phosphate → phosphate + coenzyme B12 in the cytoplasm. adenosylcobalamin phosphate phosphatase (EC 3.1.3.73), encoded by METBU_RS0109975.

Genes: METBU_RS0109930, METBU_RS0109970, METBU_RS0109975